KEGG-3 (Salb-GEM): Isoquinoline alkaloid biosynthesis
Organism: Streptomyces albus J1074
7 reactions and 8 genes.

reaction | equation | compartment | EC | gene rule | PMID
L-tyrosine:2-oxoglutarate aminotransferase | 2-Oxoglutarate + L-Tyrosine <=> L-Glutamate + 3-(4-Hydroxyphenyl)pyruvate | system | 2.6.1.1, 2.6.1.5, 2.6.1.9, 2.6.1.57 | WP_003948665.1 or WP_003949184.1 or WP_015508032.1 or WP_003949442.1 or WP_015508069.1 | -
L-tyrosine carboxy-lyase (tyramine-forming) | L-Tyrosine <=> CO2 + Tyramine | system | 4.1.1.25, 4.1.1.28 | WP_037629490.1 | -
4-(2-Aminoethyl)-1,2-benzenediol:oxygen oxidoreductase(deaminating)(flavin-containing) | H2O + Oxygen + Dopamine <=> Ammonia + Hydrogen peroxide + 3,4-Dihydroxyphenylacetaldehyde | system | 1.4.3.4, 1.4.3.21, 1.4.9.2 | WP_003946898.1 | -
thebaine,2-oxoglutarate:oxygen oxidoreductase (6-O-demethylating) | Oxygen + 2-Oxoglutarate + Thebaine <=> CO2 + Succinate + Formaldehyde + Neopinone | system | 1.14.11.31 | WP_003951749.1 | -
Oripavine,2-oxoglutarate:oxygen oxidoreductase (6-O-demethylating) | Oxygen + 2-Oxoglutarate + Oripavine <=> CO2 + Succinate + Formaldehyde + Morphinone | system | 1.14.11.31 | WP_003951749.1 | -
thebaine,2-oxoglutarate:oxygen oxidoreductase (3-O-demethylating) | Oxygen + 2-Oxoglutarate + Thebaine <=> CO2 + Succinate + Formaldehyde + Oripavine | system | 1.14.11.32 | WP_003951749.1 | -
codeine,2-oxoglutarate:oxygen oxidoreductase (3-O-demethylating) | Oxygen + 2-Oxoglutarate + Codeine <=> CO2 + Succinate + Formaldehyde + Morphine | system | 1.14.11.32 | WP_003951749.1 | -